# Glycolysis / Gluconeogenesis - Promicromonospora sp. MS192
KEGG pathway proz00010
Organism: Promicromonospora sp. MS192 (Prokaryotes > Bacteria > Actinomycetota > Promicromonospora)
Projected from a reference pathway through KEGG orthologs, so not all of it need apply to this organism.
Only part of this genome's gene assignments is listed here.
Class: Metabolism > Carbohydrate metabolism

Glycolysis is the process of converting glucose into pyruvate and generating small amounts of ATP (energy) and NADH (reducing power). It is a central pathway that produces important precursor metabolites: six-carbon compounds of glucose-6P and fructose-6P and three-carbon compounds of glycerone-P, glyceraldehyde-3P, glycerate-3P, phosphoenolpyruvate, and pyruvate. Acetyl-CoA, another important precursor metabolite, is produced by oxidative decarboxylation of pyruvate. When the enzyme genes of this pathway are examined in completely sequenced genomes, the reaction steps of three-carbon compounds from glycerone-P to pyruvate form a conserved core module, which is found in almost all organisms and which sometimes contains operon structures in bacterial genomes. Gluconeogenesis is a synthesis pathway of glucose from noncarbohydrate precursors. It is essentially a reversal of glycolysis with minor variations of alternative paths.

Pyruvate oxidation, pyruvate => acetyl-CoA (module M00307, complete in this genome)
1) Pyruvate + Thiamin diphosphate => 2-(alpha-Hydroxyethyl)thiamine diphosphate. Pyruvate + Thiamin diphosphate <=> 2-(alpha-Hydroxyethyl)thiamine diphosphate + CO2 (R00014, EC 1.2.4.1). Catalysed by pyruvate dehydrogenase E1 component: aceE (ACO229_02500).
2) 2-(alpha-Hydroxyethyl)thiamine diphosphate + Enzyme N6-(lipoyl)lysine <=> [Dihydrolipoyllysine-residue acetyltransferase] S-acetyldihydrolipoyllysine + Thiamin diphosphate (R03270, EC 1.2.4.1). Catalysed by pyruvate dehydrogenase E1 component: aceE.
3) [Dihydrolipoyllysine-residue acetyltransferase] S-acetyldihydrolipoyllysine <=> Acetyl-CoA + Enzyme N6-(dihydrolipoyl)lysine. Acetyl-CoA + Enzyme N6-(dihydrolipoyl)lysine <=> CoA + [Dihydrolipoyllysine-residue acetyltransferase] S-acetyldihydrolipoyllysine (R02569, EC 2.3.1.12). Catalysed by pyruvate dehydrogenase E2 component (dihydrolipoyllysine-residue acetyltransferase): sucB (ACO229_03340).
Alternative to steps 1-3: Pyruvate => Acetyl-CoA. Pyruvate + CoA + NAD+ <=> Acetyl-CoA + CO2 + NADH + H+ (R00209, EC 1.2.1.104). Catalysed by pyruvate dehydrogenase E1 component: aceE; dihydrolipoyl dehydrogenase: lpdA (ACO229_00445), lpdA (ACO229_03345); pyruvate dehydrogenase E2 component (dihydrolipoyllysine-residue acetyltransferase): sucB.
4) Enzyme N6-(dihydrolipoyl)lysine <=> Enzyme N6-(lipoyl)lysine. Enzyme N6-(dihydrolipoyl)lysine + NAD+ <=> Enzyme N6-(lipoyl)lysine + NADH + H+ (R07618, EC 1.8.1.4). Catalysed by dihydrolipoyl dehydrogenase: lpdA.

Glycolysis (Embden-Meyerhof pathway), glucose => pyruvate (module M00001, partly present)
1) alpha-D-Glucose => alpha-D-Glucose 6-phosphate. Polyphosphate + alpha-D-Glucose <=> Polyphosphate + alpha-D-Glucose 6-phosphate (R02189, EC 2.7.1.63). Catalysed by polyphosphate glucokinase: ACO229_18455.
2) alpha-D-Glucose 6-phosphate <=> D-Fructose 6-phosphate (R13199, EC 5.3.1.9). Catalysed by glucose-6-phosphate isomerase: pgi (ACO229_23010).
3) D-Fructose 6-phosphate => D-Fructose 1,6-bisphosphate. Reaction R00756 or R05805.
4) D-Fructose 1,6-bisphosphate <=> Glycerone phosphate + D-Glyceraldehyde 3-phosphate. Reaction R01068.
5) Glycerone phosphate <=> D-Glyceraldehyde 3-phosphate. D-Glyceraldehyde 3-phosphate <=> Glycerone phosphate (R01015, EC 5.3.1.1). Catalysed by triosephosphate isomerase (TIM): tpiA (ACO229_06000).
6) D-Glyceraldehyde 3-phosphate <=> 3-Phospho-D-glyceroyl phosphate. D-Glyceraldehyde 3-phosphate + Orthophosphate + NAD+ <=> 3-Phospho-D-glyceroyl phosphate + NADH + H+ (R01061, EC 1.2.1.12). Catalysed by glyceraldehyde 3-phosphate dehydrogenase (phosphorylating): gap (ACO229_04940), gap (ACO229_05990).
7) 3-Phospho-D-glyceroyl phosphate <=> 3-Phospho-D-glycerate. ATP + 3-Phospho-D-glycerate <=> ADP + 3-Phospho-D-glyceroyl phosphate (R01512, EC 2.7.2.3). Catalysed by phosphoglycerate kinase: ACO229_05995.
8) 3-Phospho-D-glycerate <=> 2-Phospho-D-glycerate. Reaction R01518.
9) 2-Phospho-D-glycerate <=> Phosphoenolpyruvate. 2-Phospho-D-glycerate <=> Phosphoenolpyruvate + H2O (R00658, EC 4.2.1.11). Catalysed by enolase 1/2/3: eno (ACO229_25230).
10) Phosphoenolpyruvate => Pyruvate. ATP + Pyruvate <=> ADP + Phosphoenolpyruvate (R00200, EC 2.7.1.40). Catalysed by pyruvate kinase: pyk (ACO229_05745).

Gluconeogenesis, oxaloacetate => fructose-6P (module M00003, partly present)
1) Oxaloacetate => Phosphoenolpyruvate. GTP + Oxaloacetate <=> GDP + Phosphoenolpyruvate + CO2 (R00431, EC 4.1.1.32). Catalysed by phosphoenolpyruvate carboxykinase (GTP): ACO229_19465. Alternatively: ITP + Oxaloacetate <=> IDP + Phosphoenolpyruvate + CO2 (R00726, EC 4.1.1.32). Catalysed by phosphoenolpyruvate carboxykinase (GTP): ACO229_19465.
2) Phosphoenolpyruvate <=> 2-Phospho-D-glycerate. Reaction R00658 (eno), as in step 9 of module M00001.
3) 2-Phospho-D-glycerate <=> 3-Phospho-D-glycerate. Reaction R01518.
4) 3-Phospho-D-glycerate <=> 3-Phospho-D-glyceroyl phosphate. Reaction R01512 (ACO229_05995), as in step 7 of module M00001.
5) 3-Phospho-D-glyceroyl phosphate <=> D-Glyceraldehyde 3-phosphate. Reaction R01061 (gap), as in step 6 of module M00001.
6) D-Glyceraldehyde 3-phosphate <=> Glycerone phosphate. Reaction R01015 (tpiA), as in step 5 of module M00001.
7) Glycerone phosphate + D-Glyceraldehyde 3-phosphate <=> D-Fructose 1,6-bisphosphate. Reaction R01068.
8) D-Fructose 1,6-bisphosphate => D-Fructose 6-phosphate. Reaction R00762.

Further reactions
beta-D-Glucose => beta-D-Glucose 6-phosphate. Polyphosphate + beta-D-Glucose <=> Polyphosphate + beta-D-Glucose 6-phosphate (R02187, EC 2.7.1.63). Catalysed by polyphosphate glucokinase: ACO229_18455.
alpha-D-Glucose 6-phosphate <=> beta-D-Glucose 6-phosphate (R02739, EC 5.3.1.9). Catalysed by glucose-6-phosphate isomerase: pgi.
alpha-D-Glucose 6-phosphate <=> beta-D-Fructose 6-phosphate (R02740, EC 5.3.1.9). Catalysed by glucose-6-phosphate isomerase: pgi.
Acetate => Acetyl-CoA. ATP + Acetate + CoA <=> AMP + Diphosphate + Acetyl-CoA (R00235, EC 6.2.1.1). Catalysed by acetyl-CoA synthetase: acs (ACO229_20210).
Acetaldehyde <=> Acetate. Acetaldehyde + NADP+ + H2O <=> Acetate + NADPH + H+ (R00711, EC 1.2.1.-). Catalysed by aldehyde dehydrogenase: ACO229_17025.
D-Glucose 1-phosphate <=> alpha-D-Glucose 6-phosphate (R00959, EC 5.4.2.2). Catalysed by phosphoglucomutase: pgm (ACO229_22575).

Modules complete in this genome
Pyruvate oxidation, pyruvate => acetyl-CoA (M00307)
